output_pathwaytools_HS (PaulineGHG/aucomana): dipyrromethane cofactor biosynthesis
Organism: an organism or community that the file does not name
3 reactions and 1 gene.

reaction | equation | compartment | EC | gene rule | PMID
porphobilinogen deaminase | a [hydroxymethylbilane synthase] ES2 intermediate + porphobilinogen -> a [hydroxymethylbilane synthase] ES3 intermediate + ammonium | cytosol | - | EcHS_A4025 | -
porphobilinogen deaminase | a [hydroxymethylbilane synthase] ES3 intermediate + porphobilinogen -> a [hydroxymethylbilane synthase] ES4 intermediate + ammonium | cytosol | - | EcHS_A4025 | -
porphobilinogen deaminase | a [hydroxymethylbilane synthase] ES4 intermediate + H2O -> preuroporphyrinogen + a holo-[hydroxymethylbilane synthase] | cytosol | - | EcHS_A4025 | -